# Nucleotide excision repair - Acidovorax sp. DW039
KEGG pathway aciq03420
Organism: Acidovorax sp. DW039 (Prokaryotes > Bacteria > Betaproteobacteria > Acidovorax)
The steps and any description are KEGG's general ones. This genome's genes are matched to them by orthology.
Class: Genetic Information Processing > Replication and repair

Nucleotide excision repair (NER) is a mechanism to recognize and repair bulky DNA damage caused by compounds, environmental carcinogens, and exposure to UV-light. In humans hereditary defects in the NER pathway are linked to at least three diseases: xeroderma pigmentosum (XP), Cockayne syndrome (CS), and trichothiodystrophy (TTD). The repair of damaged DNA involves at least 30 polypeptides within two different sub-pathways of NER known as transcription-coupled repair (TCR-NER) and global genome repair (GGR-NER). TCR refers to the expedited repair of lesions located in the actively transcribed strand of genes by RNA polymerase II (RNAP II). In GGR-NER the first step of damage recognition involves XPC-hHR23B complex together with XPE complex (in prokaryotes, uvrAB complex). The following steps of GGR-NER and TCR-NER are similar.

Genes:
* mfd (ACDW_26070): (GenBank) transcription-repair coupling factor [K03723; EC 5.6.2.4]
* uvrA (ACDW_36210): (GenBank) excinuclease ABC subunit UvrA [K03701]
* uvrA (ACDW_41550): (GenBank) excinuclease ABC subunit UvrA [K03701]
* uvrB (ACDW_21770): (GenBank) excinuclease ABC subunit UvrB [K03702]
* uvrC (ACDW_29670): (GenBank) excinuclease ABC subunit UvrC [K03703]
* ACDW_14580: UvrD-helicase domain-containing protein [K03657; EC 5.6.2.4]
* ACDW_40720: ATP-dependent helicase [K03657; EC 5.6.2.4]
* polA (ACDW_12580): (GenBank) DNA polymerase I [K02335; EC 2.7.7.7]
* ligA (ACDW_25400): (GenBank) NAD-dependent DNA ligase LigA [K01972; EC 6.5.1.2]
* ACDW_05770: ATP-dependent DNA helicase [K10844; EC 5.6.2.3]
